dimethyl sulfide biosynthesis from methionine in an organism or community that the file does not name
Subsystem of akk_GCF_018847155.1 (Zhangjyfree/fast-mic-manuscript), a genome-scale metabolic model of an organism or community that the file does not name. It holds 4 reactions and 6 genes.

reaction | equation | compartment | EC | gene rule | PMID
L-methionine methanethiol-lyase (deaminating;2-oxobutanoate-forming) | H2O + L-Methionine → NH3 + MTTL + 2-Oxobutyrate | cytosol | 4.4.1.11 | NZ_CP072024_1_2190 or NZ_CP072024_1_955 | -
Selenomethionine methanethiol-lyase (deaminating) | H2O + Selenomethionine ⇌ NH3 + 2-Oxobutyrate + Methaneselenol | cytosol | 4.4.1.1, 4.4.1.28 | NZ_CP072024_1_1976 or NZ_CP072024_1_2173 or NZ_CP072024_1_2190 or NZ_CP072024_1_2284 or NZ_CP072024_1_405 or NZ_CP072024_1_955 | -
L-methionine methanethiol-lyase | L-Methionine ⇌ MTTL + 2-Aminobut-2-enoate | cytosol | 4.4.1.11 | NZ_CP072024_1_2190 or NZ_CP072024_1_955 | -
2-Aminobut-2-enoate aminohydrolase (spontaneous) | H2O + 2-Aminobut-2-enoate → NH3 + 2-Oxobutyrate | cytosol | 4.4.1.1, 4.4.1.28 | NZ_CP072024_1_1976 or NZ_CP072024_1_2173 or NZ_CP072024_1_2190 or NZ_CP072024_1_2284 or NZ_CP072024_1_405 or NZ_CP072024_1_955 | -